AGORA2 Lactobacillus paracasei T71499: Fructose and mannose metabolism
Organism: Lactobacillus paracasei T71499
19 reactions and 46 genes.
Reactions are grouped by the subsystem they have in other AGORA2 strains.

1. ATP:erythritol 4-phosphotransferase (ETLPT)
   ATP + Erythritol <-> ADP + D-Erythritol 4-phosphate  (cytoplasm)
   Genes: LCAT71499_RS10555 or WP_003581235.1 or WP_003590164.1 or LCAT71499_RS01405

2. Fucokinase (FK), EC 2.7.1.52
   ATP + L-fucose -> ADP + L-Fucose 1-phosphate + H+  (cytoplasm)
   Genes: WP_003567852.1 or LCAT71499_RS01415 or LCAT71499_RS07435 or WP_003590643.1

3. mannitol-1-phosphate 5-dehydrogenase (M1PD), EC 1.1.1.17
   D-Mannitol 1-phosphate + NAD+ <-> D-Fructose 6-phosphate + H+ + NADH  (cytoplasm)
   Genes: WP_014951599.1 or LCAT71499_RS11710 or LCAT71499_RS00085 or WP_032785244.1 or LCAT71499_RS11535 or WP_003577696.1 or LCAT71499_RS11710 or WP_014951599.1 or LCAT71499_RS00085 or WP_032785244.1 or LCAT71499_RS11535 or WP_003577696.1

4. ADP:D-fructose-6-phosphate 1-phosphotransferase (ADP1P)
   ADP + D-Fructose 6-phosphate <-> AMP + D-Fructose 1,6-bisphosphate + H+  (cytoplasm)
   Genes: LCAT71499_RS12450 or WP_003589743.1

5. ITP:D-fructose-6-phosphate 1-phosphotransferase (ITPF6PT)
   D-Fructose 6-phosphate + ITP(3-) <-> D-Fructose 1,6-bisphosphate + H+ + IDP(3-)  (cytoplasm)
   Genes: LCAT71499_RS08055

6. D-Fructose-6-phosphate D-erythrose-4-phosphate-lyase (F6PE4PL), EC 4.1.2.22
   D-Fructose 6-phosphate + phosphate -> Acetyl phosphate + D-Erythrose 4-phosphate + H2O  (cytoplasm)
   Genes: LCAT71499_RS00975 or LCAT71499_RS12080

7. Mannose-6-Phosphate Isomerase (MAN6PI), EC 5.3.1.8
   D-Mannose 6-phosphate <-> D-Fructose 6-phosphate  (cytoplasm)
   Genes: LCAT71499_RS12925 or WP_012490883.1

8. sorbitol-6-phosphate dehydrogenase (SBTPD), EC 1.1.1.140
   NAD+ + D-Sorbitol 6-phosphate <-> D-Fructose 6-phosphate + H+ + NADH  (cytoplasm)
   Genes: WP_003586764.1 or WP_003586818.1 or WP_003577685.1 or WP_003581320.1 or LCAT71499_RS00110 or WP_003581320.1 or WP_003577685.1 or LCAT71499_RS00110 or WP_003586764.1 or WP_003586818.1

9. UTP:D-Fructose-6-Phosphate 1-Phosphotransferase (r0191)
   D-Fructose 6-phosphate + UTP -> D-Fructose 1,6-bisphosphate + H+ + UDP  (cytoplasm)
   Genes: LCAT71499_RS08055

10. Alpha-galactosidase (EC 3.2.1.22) (MANA4)
   H2O + mannotriose (beta-1,4) <-> D-Galactose + Melibiose  (cytoplasm)
   Genes: LCAT71499_RS0114245 or LCAT71499_RS04125 or LCAT71499_RS08820 or WP_003591388.1 or LCAT71499_RS0114240 or WP_003590320.1

11. Phosphomannomutase (PMANM), EC 5.4.2.8
   D-Mannose 1-phosphate <-> D-Mannose 6-phosphate  (cytoplasm)
   Genes: LCAT71499_RS09230

12. Rhamnulose-1-phosphate aldolase (RMPA), EC 4.1.2.19
   L-Rhamnulose 1-phosphate <-> Dihydroxyacetone phosphate + (S)-lactaldehyde  (cytoplasm)
   Genes: LCAT71499_RS00975 or LCAT71499_RS12080

13. D-Fructose 1-Phosphate D-Glyceraldehyde-3-Phosphate-Lyase (FBA2), EC 4.1.2.13
   D-Fructose 1-phosphate <-> Dihydroxyacetone phosphate + D-Glyceraldehyde  (cytoplasm)
   Genes: LCAT71499_RS12620 or LCAT71499_RS00020 or LCAT71499_RS12835 or LCAT71499_RS11450 or LCAT71499_RS01215 or LCAT71499_RS12705

14. salicylaldehyde:NAD+ oxidoreductase (SCALDOR)
   H2O + NAD+ + Salicylaldehyde <-> 2 H+ + NADH + Salicylic acid, o-Hydroxybenzoic acid  (cytoplasm)
   Genes: WP_003577304.1 or LCAT71499_RS13225

15. L-sorbose 1-phosphate reductase (SRBL1PR), EC 1.1.1.-
   NADPH + L-Sorbose 1-phosphate <-> NADP+ + D-Sorbitol 6-phosphate  (cytoplasm)
   Genes: LCAT71499_RS00055 or WP_003586814.1

16. xylose isomerase (XYLI2), EC 5.3.1.5
   D-glucose <-> D-Fructose  (cytoplasm)
   Genes: LCAT71499_RS08425 or WP_003566494.1

17. Hexokinase (D-Fructose:ATP) (HEX7), EC 2.7.1.1, 2.7.1.4
   ATP + D-Fructose -> ADP + D-Fructose 6-phosphate + H+  (cytoplasm)

18. Ketohexokinase (KHK), EC 2.7.1.3
   ATP + D-Fructose -> ADP + D-Fructose 1-phosphate + H+  (cytoplasm)
   Genes: LCAT71499_RS04510

19. UTP:D-Tagatose 6-phosphate 1-phosphotransferase (r0612)
   D-Tagatose 6-phosphate + UTP <-> H+ + D-Tagatose 1,6-biphosphate + UDP  (cytoplasm)
   Genes: LCAT71499_RS08055